Nucleotide interconversion in an organism or community that the file does not name
Subsystem of BC03LN_64 (blhansen/GEM_method_review), a genome-scale metabolic model of an organism or community that the file does not name. It holds 5 reactions and 9 genes.
The model file names no subsystems; reactions are grouped by the subsystem or pathway that their identifiers have in BiGG, VMH, KEGG or MetaCyc, so a group may be only a fragment of its pathway.

- H2O + hypoxanthine + NAD(1-) -> H+ + NADH(2-) + 9H-xanthine in the cytoplasm. Xanthine:NAD+ oxidoreductase Purine metabolism EC:1.17.1.4, encoded by HGNC:12805.
- H2O + hypoxanthine + dioxygen -> hydrogen peroxide + 9H-xanthine in the cytoplasm. Hypoxanthine:oxygen oxidoreductase Purine metabolism EC:1.17.3.2, encoded by HGNC:12805.
- dATP(4-) + H2O + thioredoxin disulfide -> ATP(4-) + thioredoxin in the cytoplasm. 2-Deoxyadenosine 5-diphosphate:oxidized-thioredoxin 2-oxidoreductase Purine metabolism EC:1.17.4.1, encoded by HGNC:10451 and HGNC:10452 and HGNC:17296.
- ATP(4-) + dAMP(2-) <-> ADP(3-) + dADP(3-) in the cytoplasm. ATP:AMP phosphotransferase Purine metabolism EC:2.7.4.11, encoded by HGNC:20091 or HGNC:361 or HGNC:362 or HGNC:363 or HGNC:365.
- dCTP + H2O + thioredoxin disulfide <-> CTP(4-) + thioredoxin in the cytoplasm. 2-Deoxyadenosine 5-diphosphate:oxidized-thioredoxin 2-oxidoreductase Purine metabolism EC:1.17.4.1, encoded by HGNC:10451 and HGNC:10452 and HGNC:17296.

Genes: HGNC:20091, HGNC:361, HGNC:362, HGNC:363, HGNC:365, HGNC:12805, HGNC:10451, HGNC:10452, HGNC:17296